Organism: Bacteroides uniformis ATCC 8492
Category: Metabolic
Propagated by homology from PW002026

Description:
Uracil is a pyrimidine nucleobase found in RNA, and can be used as a source of nitrogen for E. coli. There are at least three pathways through which uracil is degraded. This one begins with uracil, which originates from purine degradation. The putative monooxygenase enzyme rutA catalyzes the breakdown of uracil into peroxyaminoacrylate, using FMNH2 as a cofactor. Peroxyaminoacrylate is then broken down into both carbamic acid and 3-aminoacrylate following the addition of a water molecule by the putative isochorismatase family protein rutB. Carbamic acid can then spontaneously, with the addition of a hydrogen ion, split into an ammonium ion and a molecule of carbon dioxide. 3-aminoacrylate, on the other hand, is catalyzed by the UPF0076 protein rutC to form 2-aminoacrylic acid. This compound enters into a reaction catalyzed by protein rutD, which adds a water molecule and hydrogen ion and forms malonic semialdehyde with ammonium being a byproduct. Finally, the putative NADH dehydrogenase/NAD(P)H nitroreductase rutE complex converts malonic semialdehyde into hydroxypropionic acid, which is then used to form other necessary chemicals. The ammonium ions produced will be the important source of nitrogen for the bacteria.

Pathway: Uracil Degradation III (PW490808)